AGORA 1.03 Yersinia rohdei ATCC 43380: Propanoate metabolism
Organism: Yersinia rohdei ATCC 43380
11 reactions and 15 genes.

reaction | equation | compartment | EC | gene rule | PMID
3-Hydroxypropionate Dehydrogenase | 3-hydroxypropionate + NAD+ ⇌ H+ + 3-oxopropanoate + NADH | cytosol | 1.1.1.59 | g.2092.peg.2190 | -
3-Oxopropanoate:NADP+ oxidoreductase (decarboxylating, CoA-acetylating) | CoA + 3-oxopropanoate + NADP+ ⇌ H+ + Malonyl-CoA + NADPH | cytosol | - | g.2092.peg.1689 or g.2092.peg.1987 | -
Malonyl CoA pyruvate carboxytransferase | Malonyl-CoA + pyruvate ⇌ Acetyl-CoA + Oxaloacetate | cytosol | - | g.2092.peg.1765 | -
2-Methylcitrate Synthase | H2O + Oxaloacetate + Propanoyl-CoA → 2-methylcitrate(3-) + CoA + H+ | cytosol | 2.3.3.5 | g.2092.peg.2568 | -
S 2 Methyl 3 oxopropanoyl CoA pyruvate carboxyltransferase | (S)-methylmalonyl-CoA(5-) + pyruvate ⇌ Oxaloacetate + Propanoyl-CoA | cytosol | - | g.2092.peg.1765 | -
Phosphate acetyltransferase | phosphate + Propanoyl-CoA → CoA + Propanoyl phosphate | cytosol | 2.3.1.222, 2.3.1.8 | g.2092.peg.1572 | -
Propionate kinase | ADP + Propanoyl phosphate ⇌ ATP + propionate | cytosol | 2.7.2.15 | g.2092.peg.1516 | -
Acetate Coenzyme A Ligase (ADP-Forming) | ATP + CoA + propionate → ADP + phosphate + Propanoyl-CoA | cytosol | 6.2.1.13 | g.2092.peg.2602 and unknown gene | -
Acetoacetyl Coenzyme A:Acetate Coa-Transferase | acetoacetate + ATP + CoA → Acetoacetyl-CoA + AMP + Diphosphate | cytosol | 6.2.1.16 | unknown gene and (g.2092.peg.2328 or g.2092.peg.3411 or g.2092.peg.1570) | -
Methylmalonyl-CoA mutase | Succinyl-CoA ⇌ (R)-methylmalonyl-CoA(5-) | cytosol | - | g.2092.peg.1917 | -
2-Oxobutanoate formate lyase | 2-Oxobutanoate + CoA → Formate + Propanoyl-CoA | cytosol | 2.3.1, 2.3.1.54 | g.2092.peg.2487 or g.2092.peg.3001 or g.2092.peg.369 | -